Gut microbiome atlas model msp_0381: Ubiquinone and other terpenoid-quinone biosynthesis
Organism: Alistipes senegalensis (metagenomic species pangenome msp_0381)
13 reactions.
The model file names no subsystems; reactions are grouped by the subsystem or pathway that their identifiers have in BiGG, VMH, KEGG or MetaCyc, so a group may be only a fragment of its pathway.

1. L-Tyrosine:2-oxoglutarate aminotransferase (rxn00527), EC 2.6.1.1, 2.6.1.1, 2.6.1.9, 2.6.1.5, 2.6.1.57, 2.6.1.9
   2-Oxoglutarate + L-Tyrosine <=> L-Glutamate + p-hydroxyphenylpyruvate  (cytosol)

2. Octaprenyl-hydroxybenzoate decarboxylase (rxn03393), EC 4.1.1.-
   H+ + 3-Octaprenyl-4-hydroxybenzoate => CO2 + 2-Octaprenylphenol  (cytosol)

3. 2-octaprenyl-6-hydroxyphenol methylase (rxn03395), EC 2.1.1.64
   S-Adenosyl-L-methionine + 2-Octaprenyl-6-hydroxyphenol => S-Adenosyl-homocysteine + H+ + 2-Octaprenyl-6-methoxyphenol  (cytosol)

4. 3-demethylubiquinone-9 3-o-methyltransferase (rxn11946), EC 2.1.1.64
   S-Adenosyl-L-methionine + 2-Octaprenyl-3-methyl-5-hydroxy-6-methoxy-1,4-benzoquinone <=> S-Adenosyl-homocysteine + Ubiquinone-8  (cytosol)

5. S-adenosyl-L-methionine:3-polyprenylcatechol 1-O-methyltransferase (rxn14029), EC 2.1.1.-
   S-Adenosyl-L-methionine + 3-Polyprenylcatechol <=> S-Adenosyl-homocysteine + 2-Polyprenyl-6-methoxyphenol  (cytosol)

6. rxn03397, EC 2.1.1.-
   S-Adenosyl-L-methionine + 2-Octaprenyl-6-methoxy-1,4-benzoquinone => S-Adenosyl-homocysteine + H+ + 2-Octaprenyl-3-methyl-6-methoxy-1,4-benzoquinone  (cytosol)

7. rxn04674, EC 2.1.1.-
   S-Adenosyl-L-methionine + Demethylphylloquinone => S-Adenosyl-homocysteine + H+ + Vitamin K1  (cytosol)

8. S-adenosyl-L-methionine:gamma-tocopherol 5-O-methyltransferase (rxn05004), EC 2.1.1.95
   S-Adenosyl-L-methionine + gamma-Tocopherol => S-Adenosyl-homocysteine + H+ + Vitamin E  (cytosol)

9. s-adenosylmethione:2-demethylmenaquinol methyltransferase (rxn06831), EC 2.1.1.-
   S-Adenosyl-L-methionine + H+ + 2dmmq7 => S-Adenosyl-homocysteine + mql7  (cytosol)

10. rxn07335, EC 2.1.1.95
   S-Adenosyl-L-methionine + delta-Tocopherol => S-Adenosyl-homocysteine + H+ + beta-Tocopherol  (cytosol)

11. rxn11642, EC 4.1.1.-
   CO2 + 2-Polyprenylphenol <=> H+ + 4-Hydroxy-3-polyprenylbenzoate  (cytosol)

12. 2-succinyl-5-enolpyruvyl-6-hydroxy-3-cyclohexene-1-carboxylate (rxn11702), EC 2.2.1.9
   2-Oxoglutarate + H+ + Isochorismate => CO2 + 2-Succinyl-5-enolpyruvyl-6-hydroxy-3-cyclohexene-1-carboxylate  (cytosol)

13. 2-succinyl-6-hydroxy-2,4-cyclohexadiene-1-carboxylate synthase (rxn11703), EC 4.2.99.20
   2-Succinyl-5-enolpyruvyl-6-hydroxy-3-cyclohexene-1-carboxylate => Pyruvate + SHCHC  (cytosol)